One subsystem of output_orthofinder_from_IAI1 (PaulineGHG/aucomana), a genome-scale metabolic model of an organism or community that the file does not name: 3 reactions and 2 genes.

reaction | equation | compartment | EC | gene rule | PMID
cob(I)alamin adenolsyltransferase/cobinamide ATP-dependent adenolsyltransferase | cob(I)alamin-[corrinoid adenosyltranferase] + ATP → adenosylcob(III)alamin-[corrinoid adenosyltranferase] + triphosphate | cytosol | - | c1735 | -
cob(I)alamin adenolsyltransferase/cobinamide ATP-dependent adenolsyltransferase | adenosylcob(III)alamin-[corrinoid adenosyltranferase] → adenosylcobalamin + a | cytosol | - | c1735 | -
cob(I)alamin adenolsyltransferase/cobinamide ATP-dependent adenolsyltransferase | cob(II)alamin + a → cob(II)alamin-[corrinoid adenosyltranferase] | cytosol | - | (c1735) or (c2984) | -

Subsystem: adenosylcobalamin salvage from cobalamin